Vancomycin resistance - Clostridium felsineum DSM 7320
KEGG pathway crw01502
Organism: Clostridium felsineum DSM 7320 (Prokaryotes > Bacteria > Clostridia > Clostridium)
The steps and any description are KEGG's general ones. This genome's genes are matched to them by orthology.
Class: Human Diseases > Drug resistance: antimicrobial

Interactions and regulation (reference wiring, genes placed by orthology)
- Key: -> activation, -| inhibition, => induced expression, =| repressed expression, --- binding, -+- dissociation, ..> indirect effect, -/- lost interaction, ... state change.
- Vancomycin is linked to rcsC_8 (relation type not given)

Genes
- rcsC_8 (CROST_030750): Sensor histidine kinase RcsC [K18345; EC 2.7.13.3]
- ddl (CROST_037550): D-alanine--D-alanine ligase [K01921; EC 6.3.2.4]
- alr1_1 (CROST_008550): Alanine racemase 1 [K01775; EC 5.1.1.1]
- alr1_2 (CROST_013420): Alanine racemase 1 [K01775; EC 5.1.1.1]
- murF (CROST_021170): UDP-N-acetylmuramoyl-tripeptide--D-alanyl-D-alanine ligase [K01929; EC 6.3.2.10]
- mraY (CROST_021180): Phospho-N-acetylmuramoyl-pentapeptide-transferase [K01000; EC 2.7.8.13]
- murG_1 (CROST_019990): UDP-N-acetylglucosamine--N-acetylmuramyl-(pentapeptide) pyrophosphoryl-undecaprenol N-acetylglucosamine transferase [K02563; EC 2.4.1.227]
- CROST_042060: hypothetical protein [K07260; EC 3.4.17.14]
